F3R08 (sirno/niche_expansion_data): Fatty Acid Metabolism
Organism: an organism or community that the file does not name
11 reactions and 5 genes.
The model file names no subsystems; reactions are grouped by the subsystem or pathway that their identifiers have in BiGG, VMH, KEGG or MetaCyc, so a group may be only a fragment of its pathway.

1. FAO10
   ATP + 9 CoA + 7 FAD + 8 H2O + 8 NAD+ + Octadecenoate (n-C18:1) => 9 Acetyl-CoA + AMP + 7 FADH2 + 8 H+ + 8 NADH + Diphosphate  (cytosol)
   Genes: SEED_fig_6666666_304738_peg_1112 and SEED_fig_6666666_304738_peg_1113

2. Fatty acid synthase  n C80   lumped reaction (FAS80_L), EC 2.3.1.85
   Acetyl-CoA + 8 H+ + 3 Malonyl-CoA + 6 NADPH => 3 CO2 + 4 CoA + 2 H2O + 6 NADP+ + Octanoate (n-C8:0)  (cytosol)
   Genes: SEED_fig_6666666_304738_peg_1500 and SEED_fig_6666666_304738_peg_2821

3. Fatty acid synthase  n C100 (FAS100), EC 2.3.1.85
   3 H+ + Malonyl-CoA + 2 NADPH + Octanoate (n-C8:0) => CO2 + CoA + Decanoate (n-C10:0) + H2O + 2 NADP+  (cytosol)
   Genes: SEED_fig_6666666_304738_peg_1500 and SEED_fig_6666666_304738_peg_2821

4. Fatty acid synthase  n C120 (FAS120), EC 2.3.1.85
   Decanoate (n-C10:0) + 3 H+ + Malonyl-CoA + 2 NADPH => CO2 + CoA + Dodecanoate (n-C12:0) + H2O + 2 NADP+  (cytosol)
   Genes: SEED_fig_6666666_304738_peg_1500 and SEED_fig_6666666_304738_peg_2821

5. Fatty acid synthase  n C140 (FAS140), EC 2.3.1.85
   Dodecanoate (n-C12:0) + 3 H+ + Malonyl-CoA + 2 NADPH => CO2 + CoA + H2O + 2 NADP+ + Tetradecanoate (n-C14:0)  (cytosol)
   Genes: SEED_fig_6666666_304738_peg_1500 and SEED_fig_6666666_304738_peg_2821

6. Fatty acid oxidation (tetradecanoate) (FAO1)
   ATP + 7 CoA + 6 FAD + 6 H2O + 6 NAD+ + Tetradecanoate (n-C14:0) => 7 Acetyl-CoA + AMP + 6 FADH2 + 6 H+ + 6 NADH + Diphosphate  (cytosol)
   Genes: SEED_fig_6666666_304738_peg_1590 or (SEED_fig_6666666_304738_peg_1112 and SEED_fig_6666666_304738_peg_1113)

7. Fatty acid synthase  n C160 (FAS160), EC 2.3.1.85
   3 H+ + Malonyl-CoA + 2 NADPH + Tetradecanoate (n-C14:0) => CO2 + CoA + H2O + Hexadecanoate (n-C16:0) + 2 NADP+  (cytosol)
   Genes: SEED_fig_6666666_304738_peg_1500 and SEED_fig_6666666_304738_peg_2821

8. Fatty acid oxidation (n-C16:0) (FAO2)
   ATP + 8 CoA + 7 FAD + 7 H2O + Hexadecanoate (n-C16:0) + 7 NAD+ => 8 Acetyl-CoA + AMP + 7 FADH2 + 7 H+ + 7 NADH + Diphosphate  (cytosol)
   Genes: SEED_fig_6666666_304738_peg_1590 or (SEED_fig_6666666_304738_peg_1112 and SEED_fig_6666666_304738_peg_1113)

9. Fatty acid synthase  n C180 (FAS180), EC 2.3.1.85
   3 H+ + Hexadecanoate (n-C16:0) + Malonyl-CoA + 2 NADPH => CO2 + CoA + H2O + 2 NADP+ + Octadecanoate (n-C18:0)  (cytosol)
   Genes: SEED_fig_6666666_304738_peg_1500 and SEED_fig_6666666_304738_peg_2821

10. Fatty acid oxidation (octadecanoate) (FAO3)
   ATP + 9 CoA + 8 FAD + 8 H2O + 8 NAD+ + Octadecanoate (n-C18:0) => 9 Acetyl-CoA + AMP + 8 FADH2 + 8 H+ + 8 NADH + Diphosphate  (cytosol)
   Genes: SEED_fig_6666666_304738_peg_1590 or (SEED_fig_6666666_304738_peg_1112 and SEED_fig_6666666_304738_peg_1113)

11. FAO11
   ATP + 8 CoA + 6 FAD + 7 H2O + Hexadecenoate (n-C16:1) + 7 NAD+ => 8 Acetyl-CoA + AMP + 6 FADH2 + 7 H+ + 7 NADH + Diphosphate  (cytosol)
   Genes: SEED_fig_6666666_304738_peg_1112 and SEED_fig_6666666_304738_peg_1113